Cardiolipin Biosynthesis CL(22:5(7Z,10Z,13Z,16Z,19Z)/18:1(11Z)/22:5(7Z,10Z,13Z,16Z,19Z)/20:4(5Z,8Z,11Z,14Z)) (SMP0095551, PW096572)

Organism: Rattus norvegicus
Category: Metabolic

Summary
Cardiolipin (CL) is an important component of the inner mitochondrial membrane where it constitutes about 20% of the total lipid composition. It is essential for the optimal function of numerous enzymes that are involved in mitochondrial energy metabolism (Wikipedia). Cardiolipin biosynthesis occurs mainly in the mitochondria, but there also exists an alternative synthesis route for CDP-diacylglycerol that takes place in the endoplasmic reticulum. This second route may supplement this pathway. All membrane-localized enzymes are coloured dark green in the image. First, dihydroxyacetone phosphate (or glycerone phosphate) from glycolysis is used by the cytosolic enzyme glycerol-3-phosphate dehydrogenase [NAD(+)] to synthesize sn-glycerol 3-phosphate. Second, the mitochondrial outer membrane enzyme glycerol-3-phosphate acyltransferase esterifies an acyl-group to the sn-1 position of sn-glycerol 3-phosphate to form 1-acyl-sn-glycerol 3-phosphate (lysophosphatidic acid or LPA). Third, the enzyme 1-acyl-sn-glycerol-3-phosphate acyltransferase converts LPA into phosphatidic acid (PA or 1,2-diacyl-sn-glycerol 3-phosphate) by esterifying an acyl-group to the sn-2 position of the glycerol backbone. PA is then transferred to the inner mitochondrial membrane to continue cardiolipin synthesis. Fourth, magnesium-dependent phosphatidate cytidylyltransferase catalyzes the conversion of PA into CDP-diacylglycerol. Fifth, CDP-diacylglycerol--glycerol-3-phosphate 3-phosphatidyltransferase synthesizes phosphatidylglycerophosphate (PGP). Sixth, phosphatidylglycerophosphatase and protein-tyrosine phosphatase dephosphorylates PGP to form phosphatidylglycerol (PG). Last, cardiolipin synthase catalyzes the synthesis of cardiolipin by transferring a phosphatidyl group from a second CDP-diacylglycerol to PG. It requires a divalent metal cation cofactor.

Reactions
1. NADH + Dihydroxyacetone phosphate + Hydrogen Ion => NAD + Glycerol 3-phosphate; catalyst: Glycerol-3-phosphate dehydrogenase [NAD(+)], cytoplasmic (Gpd1l)
2. Clupanodonoyl-CoA + Glycerol 3-phosphate => Coenzyme A + LPA(22:5(7Z,10Z,13Z,16Z,19Z)/0:0); catalyst: Glycerol-3-phosphate acyltransferase 2, mitochondrial (Gpat2)
3. LPA(22:5(7Z,10Z,13Z,16Z,19Z)/0:0) + cis-Vaccenoyl-CoA => Coenzyme A + PA(22:5(7Z,10Z,13Z,16Z,19Z)/18:1(11Z)); catalyst: 1-acylglycerol-3-phosphate O-acyltransferase 1
4. Transport: PA(22:5(7Z,10Z,13Z,16Z,19Z)/18:1(11Z)) [Mitochondrial Outer Membrane] => PA(22:5(7Z,10Z,13Z,16Z,19Z)/18:1(11Z)) [Mitochondrial Inner Membrane]
5. Cytidine triphosphate + PA(22:5(7Z,10Z,13Z,16Z,19Z)/18:1(11Z)) => CDP-DG(22:5(7Z,10Z,13Z,16Z,19Z)/18:1(11Z)) + Pyrophosphate; catalyst: Phosphatidate cytidylyltransferase (Cds2); EC 2.7.7.41
6. CDP-DG(22:5(7Z,10Z,13Z,16Z,19Z)/18:1(11Z)) + Glycerol 3-phosphate => Cytidine monophosphate + PGP(22:5(7Z,10Z,13Z,16Z,19Z)/18:1(11Z)); catalyst: CDP-diacylglycerol--glycerol-3-phosphate 3-phosphatidyltransferase (Pgs1); EC 2.7.8.5
7. PGP(22:5(7Z,10Z,13Z,16Z,19Z)/18:1(11Z)) + Water => PG(22:5(7Z,10Z,13Z,16Z,19Z)/18:1(11Z)) + Phosphate; catalyst: Phosphatidylglycerophosphatase and protein-tyrosine phosphatase 1 (Ptpmt1)
8. CDP-DG(22:5(7Z,10Z,13Z,16Z,19Z)/20:4(5Z,8Z,11Z,14Z)) + PG(22:5(7Z,10Z,13Z,16Z,19Z)/18:1(11Z)) => Cytidine monophosphate + CL(22:5(7Z,10Z,13Z,16Z,19Z)/18:1(11Z)/22:5(7Z,10Z,13Z,16Z,19Z)/20:4(5Z,8Z,11Z,14Z)); catalyst: Cardiolipin synthase (CMP-forming) (Crls1)

Linked pathways
Glycolysis via Dihydroxyacetone phosphate

Proteins
Phosphatidate cytidylyltransferase (Cds2, G3V8W2); Phosphatidylglycerophosphatase and protein-tyrosine phosphatase 1 (Ptpmt1, G3V7B6); CDP-diacylglycerol--glycerol-3-phosphate 3-phosphatidyltransferase (Pgs1, D4A5W8); Cardiolipin synthase (CMP-forming) (Crls1, Q5U2V5); Glycerol-3-phosphate dehydrogenase [NAD(+)] (Gpd1l, D3ZAP9); Glycerol-3-phosphate acyltransferase 2, mitochondrial (Gpat2, D3ZI76); 1-acylglycerol-3-phosphate O-acyltransferase 1

Metabolites
CDP-DG(22:5(7Z,10Z,13Z,16Z,19Z)/18:1(11Z)); CDP-DG(22:5(7Z,10Z,13Z,16Z,19Z)/20:4(5Z,8Z,11Z,14Z)); CL(22:5(7Z,10Z,13Z,16Z,19Z)/18:1(11Z)/22:5(7Z,10Z,13Z,16Z,19Z)/20:4(5Z,8Z,11Z,14Z)); Clupanodonoyl-CoA; Coenzyme A; Cytidine monophosphate; Cytidine triphosphate; Dihydroxyacetone phosphate; Glycerol 3-phosphate; Hydrogen Ion; LPA(22:5(7Z,10Z,13Z,16Z,19Z)/0:0); NAD; NADH; PA(22:5(7Z,10Z,13Z,16Z,19Z)/18:1(11Z)); PG(22:5(7Z,10Z,13Z,16Z,19Z)/18:1(11Z)); PGP(22:5(7Z,10Z,13Z,16Z,19Z)/18:1(11Z)); Phosphate; Pyrophosphate; Water; cis-Vaccenoyl-CoA